One subsystem of Path2Models BMID000000140321, a genome-scale metabolic model of Marinithermus hydrothermalis (strain DSM 14884 / JCM 11576 / T1): 16 reactions and 7 genes.
The model assigns no subsystems; reactions are grouped by the KEGG pathway of their KEGG reaction, so a group may be only a fragment of its pathway. Arrows are two-way because the pipeline did not curate directions.

- H2O + pyridoxamine 5'-phosphate(1-) + dioxygen <-> NH4(+) + pyridoxal 5'-phosphate + hydrogen peroxide in the intracellular. Pyridoxamine-5'-phosphate:oxygen oxidoreductase (deaminating) (EC 1.4.3.5), encoded by Marky_1947 or MetaCyc_GHEE_2000_MONOMER.
- H2O + dioxygen + pyridoxaminium(1+) <-> NH4(+) + hydrogen peroxide + pyridoxal in the intracellular. Pyridoxamine:oxygen oxidoreductase (deaminating) (EC 1.4.3.5), encoded by Marky_1947.
- dioxygen + pyridoxine <-> hydrogen peroxide + pyridoxal in the intracellular. Pyridoxine:oxygen oxidoreductase (deaminating) (EC 1.1.3.12, 1.4.3.5), encoded by Marky_1947.
- H(+) + pyridoxal + NADPH <-> pyridoxine + NADP(+) in the intracellular. Pyridoxine:NADP+ 4-oxidoreductase (EC 1.1.1.65), encoded by Marky_1947.
- H(+) + pyridoxine 5'-phosphate(2-) + ADP <-> ATP + pyridoxine in the intracellular. ATP:pyridoxine 5'-phosphotransferase (EC 2.7.1.-, 2.7.1.35), no gene assigned.
- H(+) + pyridoxal 5'-phosphate + ADP <-> ATP + pyridoxal in the intracellular. ATP:pyridoxal 5'-phosphotransferase (EC 2.7.1.35), no gene assigned.
- H(+) + pyridoxal 5'-phosphate + 3 H2O + L-glutamate + phosphate <-> D-ribulose 5-phosphate(2-) + L-glutamine zwitterion + D-glyceraldehyde 3-phosphate in the intracellular. Pyridoxal 5-phosphate synthase (EC 4.3.3.6), encoded by Marky_1227 or Marky_1228.
- dioxygen + pyridoxine 5'-phosphate(2-) <-> pyridoxal 5'-phosphate + hydrogen peroxide in the intracellular. Pyridoxine 5-phosphate:oxygen oxidoreductase (EC 1.4.3.5), encoded by Marky_1947 or MetaCyc_GHEE_2000_MONOMER.
- 2 H(+) + (2S)-2-amino-3-oxo-4-(phosphonatooxy)butanoate <-> 3-ammonio-2-oxopropyl phosphate(1-) + CO(2) in the intracellular. R07406 (EC 1.1.1.262), no gene assigned.
- H(+) + 2 H2O + pyridoxine 5'-phosphate(2-) + phosphate <-> 3-ammonio-2-oxopropyl phosphate(1-) + 1-deoxy-D-xylulose 5-phosphate(2-) in the intracellular. pyridoxine 5'-phosphate synthase (EC 2.6.99.2), no gene assigned.
- H(+) + pyridoxamine 5'-phosphate(1-) + ADP <-> ATP + pyridoxaminium(1+) in the intracellular. ATP:pyridoxal 5'-phosphotransferase (EC 2.7.1.35), no gene assigned.
- H2O + 4-(phosphonooxy)-L-threonine <-> 4-hydroxy-L-threonine + phosphate in the intracellular. O-Phospho-4-hydroxy-L-threonine phospho-lyase (adding water) (EC 4.2.3.1), encoded by Marky_1495.
- 2 H(+) + NADH(2-) + (2S)-2-amino-3-oxo-4-(phosphonatooxy)butanoate <-> 4-(phosphonooxy)-L-threonine + NAD(+) in the intracellular. NAD-dependent threonine 4-phosphate dehydrogenase (EC 1.1.1.262), no gene assigned.
- H(+) + NADH(2-) + (R)-3-hydroxy-2-oxo-4-(phosphonatoooxy)butanoate <-> 4-O-phosphonato-D-erythronate(3-) + NAD(+) in the intracellular. 4-phospho-D-erythronate:NAD+ 2-oxidoreductase (EC 1.1.1.290), encoded by MetaCyc_GHEE_1199_MONOMER.
- H2O + D-erythrose 4-phosphate(2-) + NAD(+) <-> 2 H(+) + NADH(2-) + 4-O-phosphonato-D-erythronate(3-) in the intracellular. D-erythrose 4-phosphate:NAD+ oxidoreductase (EC 1.2.1.72), encoded by MetaCyc_GHEE_1244_MONOMER.
- 2-oxoglutarate + 4-(phosphonooxy)-L-threonine <-> (R)-3-hydroxy-2-oxo-4-(phosphonatoooxy)butanoate + L-glutamate in the intracellular. O-Phospho-4-hydroxy-L-threonine:2-oxoglutarate aminotransferase (EC 2.6.1.52), no gene assigned.

Subsystem: Vitamin B6 metabolism